# Metabolic pathways - Cercocebus atys (sooty mangabey) (part 5 of 14)
KEGG pathway caty01100
Organism: Cercocebus atys (sooty mangabey) (Eukaryotes > Animals > Mammals > Primates)
The steps and any description are KEGG's general ones. This genome's genes are matched to them by orthology.

## Guanine ribonucleotide degradation, GMP => Urate (module M00959, complete in this genome)
Step 1: GMP <=> Guanosine. GMP + H2O <=> Guanosine + Orthophosphate (R01227, EC 3.1.3.5). Catalysed by 5'-nucleotidase: NT5C, NT5C1B, NT5C2, NT5DC4, NT5C1A, NT5M; 5'-nucleotidase: NT5E.
Step 2: Guanosine <=> Guanine. Guanosine + Orthophosphate <=> Guanine + alpha-D-Ribose 1-phosphate (R02147, EC 2.4.2.1). Catalysed by purine-nucleoside phosphorylase: PNP; purine-nucleoside/S-methyl-5'-thioadenosine phosphorylase / adenosine deaminase: LACC1.
Step 3: Guanine <=> Xanthine. Guanine + H2O <=> Xanthine + Ammonia (R01676, EC 3.5.4.3). Catalysed by guanine deaminase: GDA (105584170).
Step 4: Xanthine <=> Urate. Reaction R02103 (XDH), as in step 7 of module M00958. Alternatively: Reaction R02107 (XDH), as in step 7 of module M00958.

## C21-Steroid hormone biosynthesis, progesterone => corticosterone/aldosterone (module M00108, complete in this genome)
Step 1: Progesterone <=> 11-Deoxycorticosterone. Progesterone + [Reduced NADPH---hemoprotein reductase] + Oxygen <=> 11-Deoxycorticosterone + [Oxidized NADPH---hemoprotein reductase] + H2O (R02213, EC 1.14.14.16). Catalysed by steroid 21-monooxygenase: CYP21A2.
Step 2: 11-Deoxycorticosterone <=> Corticosterone. 11-Deoxycorticosterone + 2 Reduced ferredoxin + Oxygen + 2 H+ <=> Corticosterone + 2 Oxidized ferredoxin + H2O (R03851, EC 1.14.15.4). Catalysed by steroid 11beta-monooxygenase: CYP11B1; steroid 11beta-monooxygenase / corticosterone 18-monooxygenase: CYP11B2.
Step 3: Corticosterone <=> 18-Hydroxycorticosterone. Corticosterone + 2 Reduced adrenal ferredoxin + Oxygen + 2 H+ <=> 18-Hydroxycorticosterone + 2 Oxidized adrenal ferredoxin + H2O (R03262, EC 1.14.15.4, 1.14.15.5). Catalysed by steroid 11beta-monooxygenase / corticosterone 18-monooxygenase: CYP11B2.
Step 4: 18-Hydroxycorticosterone <=> Aldosterone. 18-Hydroxycorticosterone + Reduced adrenal ferredoxin + Oxygen <=> Aldosterone + Oxidized adrenal ferredoxin + 2 H2O (R03263, EC 1.14.15.4, 1.14.15.5). Catalysed by steroid 11beta-monooxygenase / corticosterone 18-monooxygenase: CYP11B2.

## Thyroid hormone biosynthesis, tyrosine => triiodothyronine/thyroxine (module M00043, complete in this genome)
Step 1: L-Tyrosine <=> 3-Iodo-L-tyrosine. Hydroiodic acid + 3-Iodo-L-tyrosine <=> Iodine + L-Tyrosine (R03539, EC 1.11.1.8). Catalysed by thyroid peroxidase: TPO (105587598).
Step 2: 3-Iodo-L-tyrosine <=> 3,5-Diiodo-L-tyrosine. Hydroiodic acid + 3,5-Diiodo-L-tyrosine <=> 3-Iodo-L-tyrosine + Iodine (R03973, EC 1.11.1.8). Catalysed by thyroid peroxidase: TPO.
Step 3: 3,5-Diiodo-L-tyrosine <=> Triiodothyronine. 3-Iodo-L-tyrosine + 3,5-Diiodo-L-tyrosine + Hydrogen peroxide <=> Triiodothyronine + Dehydroalanine + 2 H2O (R03953, EC 1.11.1.8). Catalysed by thyroid peroxidase: TPO.
Step 4: From the product of step 2: 3,5-Diiodo-L-tyrosine <=> Thyroxine. 2 3,5-Diiodo-L-tyrosine + Hydrogen peroxide <=> Thyroxine + Dehydroalanine + 2 H2O (R03208, EC 1.11.1.8). Catalysed by thyroid peroxidase: TPO.

## Methionine degradation (module M00035, complete in this genome)
Step 1: L-Methionine <=> S-Adenosyl-L-methionine. Reaction R00177 (MAT1A, MAT2B, MAT2A), as in step 1 of module M00034.
Step 2: S-Adenosyl-L-methionine <=> S-Adenosyl-L-homocysteine. S-Adenosyl-L-methionine + DNA cytosine <=> S-Adenosyl-L-homocysteine + 5-Methylcytosine in DNA (R04858, EC 2.1.1.37). Catalysed by DNA (cytosine-5)-methyltransferase 1: DNMT1 (105601436); DNA (cytosine-5)-methyltransferase 3: DNMT3A (105578512).
Step 3: S-Adenosyl-L-homocysteine <=> L-Homocysteine. S-Adenosyl-L-homocysteine + H2O <=> Adenosine + L-Homocysteine (R00192, EC 3.13.2.1). Catalysed by adenosylhomocysteinase: AHCY (105582426), AHCYL1 (105594353), AHCYL2 (105598564).
Step 4: L-Serine + L-Homocysteine <=> L-Cystathionine. L-Serine + L-Homocysteine <=> L-Cystathionine + H2O (R01290, EC 4.2.1.22). Catalysed by cystathionine beta-synthase: CBS (105575589).

## Adenine ribonucleotide biosynthesis, IMP => ADP,ATP (module M00049, complete in this genome)
Step 1: IMP <=> N6-(1,2-Dicarboxyethyl)-AMP. GTP + IMP + L-Aspartate <=> GDP + Orthophosphate + N6-(1,2-Dicarboxyethyl)-AMP (R01135, EC 6.3.4.4). Catalysed by adenylosuccinate synthase: ADSS2 (105574953), ADSS1 (105596765).
Step 2: N6-(1,2-Dicarboxyethyl)-AMP <=> AMP. N6-(1,2-Dicarboxyethyl)-AMP <=> Fumarate + AMP (R01083, EC 4.3.2.2). Catalysed by adenylosuccinate lyase: ADSL.
Step 3: AMP => ADP. ATP + AMP <=> 2 ADP (R00127, EC 2.7.4.3). Catalysed by adenylate kinase: AK1 (105576246), 105591897, AK8 (105594170), AK2 (105594805), AK5 (105595832), AK4 (105595917), AK7 (105596661); adenylate kinase: AK6 (105599249); adenylate/nucleoside-diphosphate kinase: AK9. Alternatively: Nucleoside triphosphate + AMP <=> NDP + ADP (R00333, EC 2.7.4.10). Catalysed by nucleoside-triphosphate--adenylate kinase: AK3 (105584103).
Step 4: ADP <=> ATP. ATP + NDP <=> ADP + Nucleoside triphosphate (R00331, EC 2.7.4.6). Catalysed by nucleoside-diphosphate kinase: NME6, NME3, NME4, NME2, NME1, 105589665, NME7; adenylate/nucleoside-diphosphate kinase: AK9.

## Inositol phosphate metabolism, PI=> PIP2 => Ins(1,4,5)P3 => Ins(1,3,4,5)P4 (module M00130, complete in this genome)
Step 1: 1-Phosphatidyl-D-myo-inositol <=> 1-Phosphatidyl-1D-myo-inositol 4-phosphate. ATP + 1-Phosphatidyl-D-myo-inositol <=> ADP + 1-Phosphatidyl-1D-myo-inositol 4-phosphate (R03361, EC 2.7.1.67). Catalysed by phosphatidylinositol 4-kinase A: PI4KA (105598255); phosphatidylinositol 4-kinase type 2: PI4K2B (105578990), PI4K2A (105581799); phosphatidylinositol 4-kinase B: PI4KB (105590304).
Step 2: 1-Phosphatidyl-1D-myo-inositol 4-phosphate <=> 1-Phosphatidyl-D-myo-inositol 4,5-bisphosphate. ATP + 1-Phosphatidyl-1D-myo-inositol 4-phosphate <=> ADP + 1-Phosphatidyl-D-myo-inositol 4,5-bisphosphate (R03469, EC 2.7.1.68). Catalysed by 1-phosphatidylinositol-4-phosphate 5-kinase: PIP5K1B (105584145), PIP5K1A (105590224), PIP5K1C (105591788); phosphatidylinositol-4-phosphate 5-kinase-like protein 1: PIP5KL1 (105576244).
Step 3: 1-Phosphatidyl-D-myo-inositol 4,5-bisphosphate <=> D-myo-Inositol 1,4,5-trisphosphate. 1-Phosphatidyl-D-myo-inositol 4,5-bisphosphate + H2O <=> D-myo-Inositol 1,4,5-trisphosphate + 1,2-Diacyl-sn-glycerol (R03435, EC 3.1.4.11). Catalysed by phosphatidylinositol phospholipase C, gamma-1: PLCG1 (105588401); phosphatidylinositol phospholipase C, delta: PLCD1 (105573908), PLCD3 (105585553), PLCD4 (105587059); phosphatidylinositol phospholipase C, beta: PLCB2 (105574260), PLCB3 (105577494), PLCB4 (105582089), PLCB1 (105582092); phosphatidylinositol phospholipase C, gamma-2: PLCG2 (105589398); phosphatidylinositol phospholipase C, epsilon: PLCE1 (105587002); phosphatidylinositol phospholipase C, zeta: PLCZ1 (105585090); phosphatidylinositol phospholipase C, eta: PLCH2 (105594453), PLCH1 (105597853).
Step 4: D-myo-Inositol 1,4,5-trisphosphate <=> 1D-myo-Inositol 1,3,4,5-tetrakisphosphate. ATP + D-myo-Inositol 1,4,5-trisphosphate <=> ADP + 1D-myo-Inositol 1,3,4,5-tetrakisphosphate (R03433, EC 2.7.1.127). Catalysed by 1D-myo-inositol-triphosphate 3-kinase: ITPKA (105574198), ITPKB (105576922), ITPKC (105597990).

## Inositol phosphate metabolism, Ins(1,3,4,5)P4 => Ins(1,3,4)P3 => myo-inositol (module M00131, complete in this genome)
Step 1: 1D-myo-Inositol 1,3,4,5-tetrakisphosphate <=> 1D-myo-Inositol 1,3,4-trisphosphate. 1D-myo-Inositol 1,3,4,5-tetrakisphosphate + H2O <=> 1D-myo-Inositol 1,3,4-trisphosphate + Orthophosphate (R03430, EC 3.1.3.56). Catalysed by inositol polyphosphate 5-phosphatase INPP5A: INPP5A (105599001); inositol polyphosphate 5-phosphatase INPP5J/K: INPP5J (105575742), INPP5K (105584255).
Step 2: 1D-myo-Inositol 1,3,4-trisphosphate <=> D-myo-Inositol 3,4-bisphosphate. 1D-myo-Inositol 1,3,4-trisphosphate + H2O <=> D-myo-Inositol 3,4-bisphosphate + Orthophosphate (R03427, EC 3.1.3.57). Catalysed by inositol polyphosphate 1-phosphatase: INPP1 (105579951).
Step 3: D-myo-Inositol 3,4-bisphosphate <=> 1D-myo-Inositol 3-phosphate. D-myo-Inositol 3,4-bisphosphate + H2O <=> 1D-myo-Inositol 3-phosphate + Orthophosphate (R04372, EC 3.1.3.66). Catalysed by inositol polyphosphate-4-phosphatase: INPP4B (105580825), INPP4A (105583693).
Step 4: 1D-myo-Inositol 3-phosphate <=> myo-Inositol. 1D-myo-Inositol 3-phosphate + H2O <=> myo-Inositol + Orthophosphate (R01187, EC 3.1.3.25). Catalysed by myo-inositol-1(or 4)-monophosphatase: 105572972, IMPA2 (105579337).

## Glycosaminoglycan biosynthesis, linkage tetrasaccharide (module M00057, complete in this genome)
Step 1: [Protein]-L-serine <=> (Xyl)1 (Ser)1. UDP-D-xylose + [Protein]-L-serine <=> UDP + G00154 (R05925, EC 2.4.2.26). Catalysed by protein xylosyltransferase: XYLT2 (105579440), XYLT1 (105586860).
Step 2: (Xyl)1 (Ser)1 <=> (Gal)1 (Xyl)1 (Ser)1. UDP-D-galactose + G00154 <=> UDP + G00155 (R05926, EC 2.4.1.133). Catalysed by xylosylprotein 4-beta-galactosyltransferase: B4GALT7 (105581735).
Step 3: (Gal)1 (Xyl)1 (Ser)1 <=> (Gal)2 (Xyl)1 (Ser)1. UDP-D-galactose + G00155 <=> UDP + G00156 (R05927, EC 2.4.1.134). Catalysed by galactosylxylosylprotein 3-beta-galactosyltransferase: B3GALT6 (105572458).
Step 4: (Gal)2 (Xyl)1 (Ser)1 <=> (Gal)2 (GlcA)1 (Xyl)1 (Ser)1. UDP-D-glucuronate + G00156 <=> UDP + G00157 (R05928, EC 2.4.1.135). Catalysed by galactosylgalactosylxylosylprotein 3-beta-glucuronosyltransferase 3: B3GAT3 (105577553).

## Melatonin biosynthesis, animals, tryptophan => serotonin => melatonin (module M00037, complete in this genome)
Step 1: L-Tryptophan <=> 5-Hydroxy-L-tryptophan. Tetrahydrobiopterin + L-Tryptophan + Oxygen <=> 5-Hydroxy-L-tryptophan + Dihydrobiopterin + H2O (R01814, EC 1.14.16.4). Catalysed by tryptophan 5-monooxygenase: TPH2 (105581034), TPH1 (105598886).
Step 2: 5-Hydroxy-L-tryptophan <=> Serotonin. 5-Hydroxy-L-tryptophan <=> Serotonin + CO2 (R02701, EC 4.1.1.28). Catalysed by aromatic-L-amino-acid/L-tryptophan decarboxylase: DDC.
Step 3: Serotonin <=> N-Acetylserotonin. Acetyl-CoA + Serotonin <=> CoA + N-Acetylserotonin (R02911, EC 2.3.1.87). Catalysed by arylalkylamine N-acetyltransferase: AANAT (105577688).
Step 4: N-Acetylserotonin <=> Melatonin. S-Adenosyl-L-methionine + N-Acetylserotonin <=> S-Adenosyl-L-homocysteine + Melatonin (R03130, EC 2.1.1.4). Catalysed by acetylserotonin O-methyltransferase: ASMT (105574778).

## Histidine degradation, histidine => N-formiminoglutamate => glutamate (module M00045, complete in this genome)
Step 1: L-Histidine <=> Urocanate. L-Histidine <=> Urocanate + Ammonia (R01168, EC 4.3.1.3). Catalysed by histidine ammonia-lyase: HAL (105573358).
Step 2: Urocanate <=> 4-Imidazolone-5-propanoate. 4-Imidazolone-5-propanoate <=> Urocanate + H2O (R02914, EC 4.2.1.49). Catalysed by urocanate hydratase: UROC1 (105589818).
Step 3: 4-Imidazolone-5-propanoate <=> N-Formimino-L-glutamate. 4-Imidazolone-5-propanoate + H2O <=> N-Formimino-L-glutamate (R02288, EC 3.5.2.7). Catalysed by imidazolonepropionase: AMDHD1 (105573359).
Step 4: N-Formimino-L-glutamate <=> N-Formyl-L-glutamate. Reaction R02286. No gene is listed for this step.
Step 5: N-Formyl-L-glutamate <=> L-Glutamate. Reaction R00525. No gene is listed for this step.
* Alternative to steps 4-5: N-Formimino-L-glutamate <=> L-Glutamate. 5-Formiminotetrahydrofolate + L-Glutamate <=> Tetrahydrofolate + N-Formimino-L-glutamate (R02287, EC 2.1.2.5). Catalysed by glutamate formiminotransferase / formiminotetrahydrofolate cyclodeaminase: 105575558.

## Glycine cleavage system (module M00621, complete in this genome)
Step 1: Glycine + Lipoylprotein <=> [Protein]-S8-aminomethyldihydrolipoyllysine + CO2 (R03425, EC 1.4.4.2). Catalysed by glycine cleavage system P protein (glycine dehydrogenase): GLDC (105584070).
Step 2: [Protein]-S8-aminomethyldihydrolipoyllysine + Tetrahydrofolate <=> Dihydrolipoylprotein + 5,10-Methylenetetrahydrofolate + Ammonia (R04125, EC 2.1.2.10). Catalysed by glycine cleavage system T protein (aminomethyltransferase): AMT (105573692).
Step 3: Dihydrolipoylprotein <=> Lipoylprotein. Dihydrolipoylprotein + NAD+ <=> Lipoylprotein + NADH + H+ (R03815, EC 1.8.1.4). Catalysed by dihydrolipoyl dehydrogenase: DLD.
Step 4: From the substrate of step 2: Glycine + Tetrahydrofolate <=> Ammonia + 5,10-Methylenetetrahydrofolate. Glycine + Tetrahydrofolate + NAD+ <=> 5,10-Methylenetetrahydrofolate + Ammonia + CO2 + NADH + H+ (R01221, EC 1.4.1.27). Catalysed by glycine cleavage system P protein (glycine dehydrogenase): GLDC; dihydrolipoyl dehydrogenase: DLD; glycine cleavage system T protein (aminomethyltransferase): AMT; glycine cleavage system H protein: GCSH (105589402), 105592420.

## Sulfoglycolipids biosynthesis, ceramide/1-alkyl-2-acylglycerol => sulfatide/seminolipid (module M00067, complete in this genome)
Step 1: N-Acylsphingosine <=> Galactosylceramide. UDP-alpha-D-galactose + N-Acylsphingosine <=> UDP + Galactosylceramide (R01500, EC 2.4.1.47). Catalysed by ceramide galactosyltransferase: UGT8 (105571468).
Step 2: Galactosylceramide <=> Sulfatide. 3'-Phosphoadenylyl sulfate + Galactosylceramide <=> Adenosine 3',5'-bisphosphate + Sulfatide (R04017, EC 2.8.2.11). Catalysed by galactosylceramide sulfotransferase: GAL3ST1 (105575727).
Step 3: New starting compound: 1-Alkyl-2-acylglycerol <=> Galactosyl-1-alkyl-2-acylglycerol. 1-Alkyl-2-acylglycerol + UDP-alpha-D-galactose <=> Galactosyl-1-alkyl-2-acylglycerol + UDP (R10804, EC 2.4.1.47). Catalysed by ceramide galactosyltransferase: UGT8.
Step 4: Galactosyl-1-alkyl-2-acylglycerol <=> Seminolipid. 3'-Phosphoadenylyl sulfate + Galactosyl-1-alkyl-2-acylglycerol <=> Adenosine 3',5'-bisphosphate + Seminolipid (R10805, EC 2.8.2.11). Catalysed by galactosylceramide sulfotransferase: GAL3ST1.

## Dermatan sulfate degradation (module M00076, complete in this genome)
Step 1: Dermatan sulfate <=> (GalNAc)2 (GlcA)1 (LIdoA)1 (S)3. Reaction R07820. No gene is listed for this step.
Step 2: (GalNAc)2 (GlcA)1 (LIdoA)1 (S)3 <=> (GalNAc)2 (GlcA)1 (LIdoA)1 (S)2. G13041 + H2O <=> G13042 + Sulfate (R07821, EC 3.1.6.13). Catalysed by iduronate 2-sulfatase: IDS.
Step 3: (GalNAc)2 (GlcA)1 (LIdoA)1 (S)2 <=> (GalNAc)2 (GlcA)1 (S)2. G13042 + H2O <=> G12336 + L-Iduronic acid (R07822, EC 3.2.1.76). Catalysed by L-iduronidase: IDUA.
Step 4: (GalNAc)2 (GlcA)1 (S)2 <=> (GalNAc)2 (GlcA)1 (S)1. G12336 + H2O <=> G13043 + Sulfate (R07823, EC 3.1.6.12). Catalysed by arylsulfatase B: ARSB (105599169).
Step 5: (GalNAc)2 (GlcA)1 (S)1 <=> DWA-2. G13043 + H2O <=> DWA-2 + N-Acetylgalactosamine (R07824, EC 3.2.1.35). Catalysed by hyaluronoglucosaminidase: HYAL3 (105573720), HYAL1 (105573721), HYAL2 (105573722), 105598514, 105598515, SPAM1 (105598516).

## Fatty acid biosynthesis, initiation (module M00082, complete in this genome)
Step 1: Acetyl-CoA <=> Malonyl-CoA. ATP + Acetyl-CoA + HCO3- <=> ADP + Orthophosphate + Malonyl-CoA (R00742, EC 6.4.1.2). Catalysed by acetyl-CoA carboxylase / biotin carboxylase 2: ACACB (105573223); acetyl-CoA carboxylase / biotin carboxylase 1: ACACA (105583374).
Step 2: Malonyl-CoA <=> Malonyl-[acyl-carrier protein]. Malonyl-CoA + Acyl-carrier protein <=> CoA + Malonyl-[acyl-carrier protein] (R01626, EC 2.3.1.39, 2.3.1.85). Catalysed by [acyl-carrier-protein] S-malonyltransferase: MCAT (105598315); fatty acid synthase, animal type: FASN.
Step 3: From the substrate of step 1: Acetyl-CoA <=> Acetyl-[acyl-carrier protein]. Acetyl-CoA + Acyl-carrier protein <=> CoA + Acetyl-[acyl-carrier protein] (R01624, EC 2.3.1.85). Catalysed by fatty acid synthase, animal type: FASN.
Step 4: Acetyl-[acyl-carrier protein] + Malonyl-[acyl-carrier protein] <=> Acetoacetyl-[acp]. Reaction R04355 (FASN, OXSM), as in step 1 of module M00083.

## Triacylglycerol biosynthesis (module M00089, complete in this genome)
Step 1: sn-Glycerol 3-phosphate <=> 1-Acyl-sn-glycerol 3-phosphate. sn-Glycerol 3-phosphate + Acyl-CoA <=> 1-Acyl-sn-glycerol 3-phosphate + CoA (R00851, EC 2.3.1.15). Catalysed by glycerol-3-phosphate O-acyltransferase 1/2: GPAM (105577901), GPAT2 (105583725); glycerol-3-phosphate O-acyltransferase 3/4: GPAT3 (105576789), GPAT4 (105595768).
Step 2: 1-Acyl-sn-glycerol 3-phosphate <=> Phosphatidate. Phosphatidate + CoA <=> 1-Acyl-sn-glycerol 3-phosphate + Acyl-CoA (R02241, EC 2.3.1.51). Catalysed by lysophosphatidate acyltransferase: AGPAT1 (105574094), AGPAT2 (105580577); lysocardiolipin and lysophospholipid acyltransferase: LCLAT1 (105578415); lysophospholipid acyltransferase 1/2: MBOAT1 (105572600), MBOAT2 (105587546); lysophosphatidic acid acyltransferase / lysophosphatidylinositol acyltransferase: AGPAT3 (105575508), AGPAT4 (105594237); lysophosphatidiate acyltransferase: AGPAT5 (105594201).
Step 3: Phosphatidate <=> 1,2-Diacyl-sn-glycerol. Phosphatidate + H2O <=> 1,2-Diacyl-sn-glycerol + Orthophosphate (R02239, EC 3.1.3.4). Catalysed by phospholipid phosphatase: PLPP2 (105591665), PLPP3 (105595985), PLPP1 (105597707); phosphatidate phosphatase LPIN: LPIN1 (105578618), LPIN2 (105583958), LPIN3 (105588407).
Step 4: 1,2-Diacyl-sn-glycerol <=> Triacylglycerol. Triacylglycerol + CoA <=> 1,2-Diacyl-sn-glycerol + Acyl-CoA (R02251, EC 2.3.1.20). Catalysed by diacylglycerol O-acyltransferase 1: DGAT1 (105581243); diacylglycerol O-acyltransferase 2: DGAT2 (105578724); 2-acylglycerol O-acyltransferase 3: MOGAT3 (105593410).

## UDP-GlcNAc biosynthesis, eukaryotes, Fru-6P => UDP-GlcNAc (module M00892, complete in this genome)
Step 1: D-Fructose 6-phosphate <=> D-Glucosamine 6-phosphate. L-Glutamine + D-Fructose 6-phosphate <=> L-Glutamate + D-Glucosamine 6-phosphate (R00768, EC 2.6.1.16). Catalysed by glutamine---fructose-6-phosphate transaminase (isomerizing): GFPT1 (105576605), GFPT2 (105590420).
Step 2: D-Glucosamine 6-phosphate <=> N-Acetyl-D-glucosamine 6-phosphate. Acetyl-CoA + D-Glucosamine 6-phosphate <=> CoA + N-Acetyl-D-glucosamine 6-phosphate (R02058, EC 2.3.1.4). Catalysed by glucosamine-phosphate N-acetyltransferase: GNPNAT1 (105586627).
Step 3: N-Acetyl-D-glucosamine 6-phosphate <=> N-Acetyl-alpha-D-glucosamine 1-phosphate (R08193, EC 5.4.2.3). Catalysed by phosphoacetylglucosamine mutase: PGM3 (105588079).
Step 4: N-Acetyl-alpha-D-glucosamine 1-phosphate <=> UDP-N-acetyl-alpha-D-glucosamine. UTP + N-Acetyl-alpha-D-glucosamine 1-phosphate <=> Diphosphate + UDP-N-acetyl-alpha-D-glucosamine (R00416, EC 2.7.7.23). Catalysed by UDP-N-acetylglucosamine/UDP-N-acetylgalactosamine diphosphorylase: UAP1L1 (105580606), UAP1 (105589222).

## Proline metabolism (module M00972, complete in this genome)
Step 1: L-Ornithine <=> L-Glutamate 5-semialdehyde. L-Ornithine + 2-Oxoglutarate <=> L-Glutamate 5-semialdehyde + L-Glutamate (R00667, EC 2.6.1.13). Catalysed by ornithine--oxo-acid transaminase: OAT (105578012).
Step 2: L-Glutamate 5-semialdehyde <=> (S)-1-Pyrroline-5-carboxylate. L-Glutamate 5-semialdehyde <=> (S)-1-Pyrroline-5-carboxylate + H2O (R03314). Non-enzymatic.
Step 3: (S)-1-Pyrroline-5-carboxylate <=> L-Proline. L-Proline + NAD+ <=> (S)-1-Pyrroline-5-carboxylate + NADH + H+ (R01248, EC 1.5.1.2). Catalysed by pyrroline-5-carboxylate reductase: PYCR2 (105576935), PYCR3 (105581210), PYCR1 (105588579). Alternatively: L-Proline + NADP+ <=> (S)-1-Pyrroline-5-carboxylate + NADPH + H+ (R01251, EC 1.5.1.2). Catalysed by pyrroline-5-carboxylate reductase: PYCR2, PYCR3, PYCR1.
Step 4: L-Proline <=> (S)-1-Pyrroline-5-carboxylate. L-Proline + Quinone <=> (S)-1-Pyrroline-5-carboxylate + Hydroquinone (R01253, EC 1.5.5.2). Catalysed by proline dehydrogenase: PRODH (105601312).

## GPI-anchor remodeling (module M00983, complete in this genome)
Step 1: C22970 <=> C22971. C22970 + H2O <=> C22971 + Hexadecanoic acid (R13398, EC 3.-.-.-). Catalysed by GPI inositol-deacylase: PGAP1 (105579987).
Step 2: C22971 <=> C22963. C22971 + H2O <=> C22963 + Ethanolamine phosphate (R13399, EC 3.1.-.-). Catalysed by ethanolamine phosphate phosphodiesterase: MPPE1 (105579342).
Step 3: C22963 <=> C22964. C22963 + H2O <=> C22964 + Unsaturated fatty acid (R13394, EC 3.1.1.-). Catalysed by post-GPI attachment to proteins factor 3: PGAP3 (105579554).
Step 4: C22964 <=> C22965. C22964 + Stearoyl-CoA <=> C22965 + CoA (R13396, EC 2.3.1.-). Catalysed by post-GPI attachment to proteins factor 2: PGAP2 (105578811).

## Serine biosynthesis, glycerate-3P => serine (module M00020, complete in this genome)
Step 1: 3-Phospho-D-glycerate <=> 3-Phosphonooxypyruvate. 3-Phospho-D-glycerate + NAD+ <=> 3-Phosphonooxypyruvate + NADH + H+ (R01513, EC 1.1.1.95). Catalysed by D-3-phosphoglycerate dehydrogenase / 2-oxoglutarate reductase: PHGDH (105599581).
Step 2: 3-Phosphonooxypyruvate <=> O-Phospho-L-serine. O-Phospho-L-serine + 2-Oxoglutarate <=> 3-Phosphonooxypyruvate + L-Glutamate (R04173, EC 2.6.1.52). Catalysed by phosphoserine aminotransferase: PSAT1 (105584213).
Step 3: O-Phospho-L-serine <=> L-Serine. O-Phospho-L-serine + H2O <=> L-Serine + Orthophosphate (R00582, EC 3.1.3.3). Catalysed by phosphoserine phosphatase: PSPH (105571979).

## GABA (gamma-Aminobutyrate) shunt (module M00027, complete in this genome)
Step 1: L-Glutamate <=> 4-Aminobutanoate. L-Glutamate <=> 4-Aminobutanoate + CO2 (R00261, EC 4.1.1.15). Catalysed by glutamate decarboxylase: GAD1 (105579788), GAD2 (105583771).
Step 2: 4-Aminobutanoate <=> Succinate semialdehyde. 4-Aminobutanoate + 2-Oxoglutarate <=> Succinate semialdehyde + L-Glutamate (R01648, EC 2.6.1.19). Catalysed by 4-aminobutyrate aminotransferase / (S)-3-amino-2-methylpropionate transaminase: ABAT (105572144).
Step 3: Succinate semialdehyde <=> Succinate. Succinate semialdehyde + NAD+ + H2O <=> Succinate + NADH + H+ (R00713, EC 1.2.1.24). Catalysed by succinate-semialdehyde dehydrogenase: ALDH5A1 (105572617).

## C10-C20 isoprenoid biosynthesis, non-plant eukaryotes (module M00367, complete in this genome)
Step 1: Dimethylallyl diphosphate + Isopentenyl diphosphate <=> Geranyl diphosphate. Dimethylallyl diphosphate + Isopentenyl diphosphate <=> Diphosphate + Geranyl diphosphate (R01658, EC 2.5.1.1). Catalysed by farnesyl diphosphate synthase: 105590546, FDPS (105593537); geranylgeranyl diphosphate synthase, type III: GGPS1 (105574886).
Step 2: Geranyl diphosphate + Isopentenyl diphosphate <=> trans,trans-Farnesyl diphosphate. Geranyl diphosphate + Isopentenyl diphosphate <=> Diphosphate + trans,trans-Farnesyl diphosphate (R02003, EC 2.5.1.10). Catalysed by farnesyl diphosphate synthase: 105590546, FDPS; geranylgeranyl diphosphate synthase, type III: GGPS1.
Step 3: trans,trans-Farnesyl diphosphate + Isopentenyl diphosphate <=> Geranylgeranyl diphosphate. trans,trans-Farnesyl diphosphate + Isopentenyl diphosphate <=> Diphosphate + Geranylgeranyl diphosphate (R02061, EC 2.5.1.29). Catalysed by geranylgeranyl diphosphate synthase, type III: GGPS1.

## Inositol phosphate metabolism, Ins(1,3,4)P3 => phytate (module M00132, complete in this genome)
Step 1: 1D-myo-Inositol 1,3,4-trisphosphate <=> 1D-myo-Inositol 1,3,4,6-tetrakisphosphate. ATP + 1D-myo-Inositol 1,3,4-trisphosphate <=> ADP + 1D-myo-Inositol 1,3,4,6-tetrakisphosphate (R03429, EC 2.7.1.159). Catalysed by inositol-1,3,4-trisphosphate 5/6-kinase / inositol-tetrakisphosphate 1-kinase: ITPK1 (105596596).
Step 2: 1D-myo-Inositol 1,3,4,6-tetrakisphosphate <=> 1D-myo-Inositol 1,3,4,5,6-pentakisphosphate. ATP + 1D-myo-Inositol 1,3,4,6-tetrakisphosphate <=> ADP + 1D-myo-Inositol 1,3,4,5,6-pentakisphosphate (R03478, EC 2.7.1.140). Catalysed by inositol-polyphosphate multikinase: IPMK (105581528).
Step 3: 1D-myo-Inositol 1,3,4,5,6-pentakisphosphate <=> Phytic acid. Phytic acid + ADP <=> 1D-myo-Inositol 1,3,4,5,6-pentakisphosphate + ATP (R05202, EC 2.7.1.158). Catalysed by inositol-pentakisphosphate 2-kinase: IPPK (105578772).

## Glycosaminoglycan biosynthesis, chondroitin sulfate backbone (module M00058, complete in this genome)
Step 1: (Gal)2 (GlcA)1 (Xyl)1 (Ser)1 <=> (Gal)2 (GalNAc)1 (GlcA)1 (Xyl)1 (Ser)1. UDP-N-acetyl-D-galactosamine + G00157 <=> UDP + G00158 (R05929, EC 2.4.1.174). Catalysed by chondroitin sulfate N-acetylgalactosaminyltransferase 1/2: CSGALNACT2 (105571571), CSGALNACT1 (105579259).
Step 2: (Gal)2 (GalNAc)1 (GlcA)1 (Xyl)1 (Ser)1 <=> (Gal)2 (GalNAc)1 (GlcA)2 (Xyl)1 (Ser)1. UDP-D-glucuronate + G00158 <=> UDP + G00159 (R05931, EC 2.4.1.226). Catalysed by chondroitin polymerizing factor: CHPF (105587013); chondroitin polymerizing factor 2: CHPF2 (105584748); chondroitin sulfate synthase: CHSY1 (105594098), CHSY3 (105599716).
Step 3: (Gal)2 (GalNAc)1 (GlcA)2 (Xyl)1 (Ser)1 <=> (Gal)2 (GalNAc)2 (GlcA)2 (Xyl)1 (Ser)1. UDP-N-acetyl-D-galactosamine + G00159 <=> UDP + G00160 (R05932, EC 2.4.1.175). Catalysed by chondroitin polymerizing factor: CHPF; chondroitin sulfate synthase: CHSY1, CHSY3.

## Glycosaminoglycan biosynthesis, heparan sulfate backbone (module M00059, complete in this genome)
Step 1: (Gal)2 (GlcA)1 (Xyl)1 (Ser)1 <=> (Gal)2 (GlcA)1 (GlcNAc)1 (Xyl)1 (Ser)1. UDP-N-acetyl-D-glucosamine + G00157 <=> UDP + G00162 (R05930, EC 2.4.1.223). Catalysed by alpha-1,4-N-acetylglucosaminyltransferase EXTL2: EXTL2 (105590136); alpha-1,4-N-acetylglucosaminyltransferase EXTL3: EXTL3 (105579157).
Step 2: (Gal)2 (GlcA)1 (GlcNAc)1 (Xyl)1 (Ser)1 <=> (Gal)2 (GlcA)2 (GlcNAc)1 (Xyl)1 (Ser)1. UDP-D-glucuronate + G00162 <=> UDP + G00163 (R05935, EC 2.4.1.225). Catalysed by glucuronyl/N-acetylglucosaminyl transferase EXT1: EXT1 (105584539); glucuronyl/N-acetylglucosaminyl transferase EXT2: EXT2 (105586840).
Step 3: (Gal)2 (GlcA)2 (GlcNAc)1 (Xyl)1 (Ser)1 <=> (Gal)2 (GlcA)2 (GlcNAc)2 (Xyl)1 (Ser)1. UDP-N-acetyl-D-glucosamine + G00163 <=> UDP + G00164 (R05936, EC 2.4.1.224). Catalysed by alpha-1,4-N-acetylglucosaminyltransferase EXTL1: EXTL1 (105594948); alpha-1,4-N-acetylglucosaminyltransferase EXTL3: EXTL3.

## Creatine pathway (module M00047, complete in this genome)
Step 1: L-Arginine <=> Guanidinoacetate. L-Arginine + Glycine <=> L-Ornithine + Guanidinoacetate (R00565, EC 2.1.4.1). Catalysed by glycine amidinotransferase: GATM (105588183).
Step 2: Guanidinoacetate <=> Creatine. S-Adenosyl-L-methionine + Guanidinoacetate <=> S-Adenosyl-L-homocysteine + Creatine (R01883, EC 2.1.1.2). Catalysed by guanidinoacetate N-methyltransferase: GAMT (105591715).
Step 3: Creatine <=> Phosphocreatine. ATP + Creatine <=> ADP + Phosphocreatine (R01881, EC 2.7.3.2). Catalysed by creatine kinase: CKB (105596743), CKMT2 (105599138); creatine kinase M-type: CKM (105595142).
Step 4: Phosphocreatine <=> Creatinine. Phosphocreatine <=> Creatinine + Orthophosphate (R07420). Non-enzymatic.

## Conjugated bile acid biosynthesis, cholate => taurocholate/glycocholate (module M00106, complete in this genome)
Step 1: Cholic acid <=> Choloyl-CoA. ATP + Cholic acid + CoA <=> AMP + Diphosphate + Choloyl-CoA (R02794, EC 6.2.1.7). Catalysed by solute carrier family 27 (fatty acid transporter), member 5: SLC27A5.
Step 2: Choloyl-CoA <=> Taurocholate. Choloyl-CoA + Taurine <=> CoA + Taurocholate (R03720, EC 2.3.1.65). Catalysed by bile acid-CoA:amino acid N-acyltransferase: BAAT.
Step 3: From the product of step 1: Choloyl-CoA <=> Glycocholate. Choloyl-CoA + Glycine <=> CoA + Glycocholate (R03718, EC 2.3.1.65). Catalysed by bile acid-CoA:amino acid N-acyltransferase: BAAT.

## Proline biosynthesis, glutamate => proline (module M00015, complete in this genome)
Step 1: L-Glutamate <=> L-Glutamyl 5-phosphate. ATP + L-Glutamate <=> ADP + L-Glutamyl 5-phosphate (R00239, EC 2.7.2.11). Catalysed by delta-1-pyrroline-5-carboxylate synthetase: ALDH18A1 (105581757).
Step 2: L-Glutamyl 5-phosphate <=> L-Glutamate 5-semialdehyde. L-Glutamate 5-semialdehyde + Orthophosphate + NADP+ <=> L-Glutamyl 5-phosphate + NADPH + H+ (R03313, EC 1.2.1.41). Catalysed by delta-1-pyrroline-5-carboxylate synthetase: ALDH18A1.
Step 3: L-Glutamate 5-semialdehyde <=> (S)-1-Pyrroline-5-carboxylate. L-Glutamate 5-semialdehyde <=> (S)-1-Pyrroline-5-carboxylate + H2O (R03314). Non-enzymatic.
Step 4: (S)-1-Pyrroline-5-carboxylate <=> L-Proline. Reaction R01251 (PYCR2, PYCR3, PYCR1), as in step 3 of module M00972.

## Acylglycerol degradation (module M00098, complete in this genome)
Step 1: Triacylglycerol <=> 1,2-Diacyl-sn-glycerol. Triacylglycerol + H2O <=> 1,2-Diacyl-sn-glycerol + Fatty acid (R02250, EC 3.1.1.3). Catalysed by bile salt-stimulated lipase: CEL (105594175); patatin-like phospholipase domain-containing protein 3: PNPLA3 (105598304); pancreatic triacylglycerol lipase: PNLIP (105578048); pancreatic lipase-related protein 1: PNLIPRP1 (105577937); pancreatic lipase-related protein 2: PNLIPRP2 (105577938); pancreatic lipase-related protein 3: PNLIPRP3 (105577936); gastric triacylglycerol lipase: LIPF (105587165); patatin-like phospholipase domain-containing protein 2: PNPLA2 (105577222); hepatic triacylglycerol lipase: LIPC (105601095); endothelial lipase: LIPG (105592502).
Step 2: 1,2-Diacyl-sn-glycerol <=> 1-Acylglycerol. 1,2-Diacyl-sn-glycerol + H2O <=> 1-Acylglycerol + Fatty acid (R02687, EC 3.1.1.3). Catalysed by bile salt-stimulated lipase: CEL; patatin-like phospholipase domain-containing protein 3: PNPLA3; pancreatic triacylglycerol lipase: PNLIP; pancreatic lipase-related protein 1: PNLIPRP1; pancreatic lipase-related protein 2: PNLIPRP2; pancreatic lipase-related protein 3: PNLIPRP3; gastric triacylglycerol lipase: LIPF; patatin-like phospholipase domain-containing protein 2: PNPLA2; hepatic triacylglycerol lipase: LIPC; endothelial lipase: LIPG.
Step 3: 1-Acylglycerol <=> Glycerol. 1-Acylglycerol + H2O <=> Glycerol + Fatty acid (R01351, EC 3.1.1.23). Catalysed by acylglycerol lipase: MGLL (105585878); abhydrolase domain-containing protein 16A: ABHD16A (105573443).

## Propanoyl-CoA metabolism, propanoyl-CoA => succinyl-CoA (module M00741, complete in this genome)
Step 1: Propanoyl-CoA <=> (S)-Methylmalonyl-CoA. ATP + Propanoyl-CoA + HCO3- <=> ADP + Orthophosphate + (S)-Methylmalonyl-CoA (R01859, EC 6.4.1.3). Catalysed by propionyl-CoA carboxylase alpha subunit: PCCA (105574441); propionyl-CoA carboxylase beta subunit: PCCB (105586409).
Step 2: (S)-Methylmalonyl-CoA <=> (R)-Methylmalonyl-CoA. (R)-Methylmalonyl-CoA <=> (S)-Methylmalonyl-CoA (R02765, EC 5.1.99.1). Catalysed by methylmalonyl-CoA/ethylmalonyl-CoA epimerase: MCEE (105576556), 105579993.
Step 3: (R)-Methylmalonyl-CoA <=> Succinyl-CoA (R00833, EC 5.4.99.2). Catalysed by methylmalonyl-CoA mutase: MMUT (105593740).

## UDP-Glc biosynthesis, Glc => UDP-Glc (module M00549, complete in this genome)
Step 1: alpha-D-Glucose <=> alpha-D-Glucose 6-phosphate. Reaction R01786 (HK3, HK2, HKDC1, HK1, GCK), as in step 1 of module M00001.
Step 2: alpha-D-Glucose 6-phosphate <=> D-Glucose 1-phosphate. D-Glucose 1-phosphate <=> alpha-D-Glucose 6-phosphate (R00959, EC 5.4.2.2). Catalysed by phosphoglucomutase: PGM1 (105595930); phosphoglucomutase / phosphopentomutase: PGM2 (105584868).
Step 3: D-Glucose 1-phosphate <=> UDP-glucose. UTP + D-Glucose 1-phosphate <=> Diphosphate + UDP-glucose (R00289, EC 2.7.7.9). Catalysed by UTP--glucose-1-phosphate uridylyltransferase: UGP2 (105576460).

## Betaine biosynthesis, choline => betaine (module M00555, complete in this genome)
Step 1: Choline <=> Betaine aldehyde. Choline + Acceptor <=> Betaine aldehyde + Reduced acceptor (R01025, EC 1.1.99.1). Catalysed by choline dehydrogenase: CHDH (105585591).
Step 2: Betaine aldehyde <=> Betaine. Betaine aldehyde + NAD+ + H2O <=> Betaine + NADH + 2 H+ (R02565, EC 1.2.1.8). Catalysed by aldehyde dehydrogenase family 7 member A1: ALDH7A1. Alternatively: Betaine aldehyde + NADP+ + H2O <=> Betaine + NADPH + 2 H+ (R02566, EC 1.2.1.8). Catalysed by aldehyde dehydrogenase family 7 member A1: ALDH7A1.

## Glycosphingolipid biosynthesis, ganglio series, LacCer => GT3 (module M00069, complete in this genome)
Step 1: Lactosylceramide <=> GM3. CMP-N-acetylneuraminate + Lactosylceramide <=> CMP + GM3 (R05937, EC 2.4.3.9). Catalysed by lactosylceramide alpha-2,3-sialyltransferase (sialyltransferase 9): ST3GAL5 (105587659).
Step 2: GM3 <=> GD3. CMP-N-acetylneuraminate + GM3 <=> CMP + GD3 (R05940, EC 2.4.3.8). Catalysed by alpha-N-acetylneuraminate alpha-2,8-sialyltransferase (sialyltransferase 8A): ST8SIA1 (105585055).
Step 3: GD3 <=> GT3. CMP-N-acetylneuraminate + GD3 <=> CMP + GT3 (R05947, EC 2.4.3.8). Catalysed by alpha-N-acetyl-neuraminate alpha-2,8-sialyltransferase (sialyltransferase 8E): ST8SIA5 (105592530); alpha-N-acetylneuraminate alpha-2,8-sialyltransferase (sialyltransferase 8A): ST8SIA1.

## Phosphatidylcholine (PC) biosynthesis, choline => PC (module M00090, complete in this genome)
Step 1: Choline <=> Choline phosphate. ATP + Choline <=> ADP + Choline phosphate (R01021, EC 2.7.1.32). Catalysed by choline/ethanolamine kinase: CHKA (105577333), CHKB (105586863).
